Pathway: Metabolic pathways - Prochlorococcus marinus MIT 9301 (part 1 of 6)
KEGG pathway pmg01100
Organism: Prochlorococcus marinus MIT 9301 (Prokaryotes > Bacteria > Cyanobacteriota > Prochlorococcus)
The steps and any description are KEGG's general ones. This genome's genes are matched to them by orthology.
Class: Pathway map

Fatty acid biosynthesis, elongation (module M00083, complete in this genome)
Step 1: Acetyl-[acyl-carrier protein] + Malonyl-[acyl-carrier protein] <=> Acetoacetyl-[acp]. Acetyl-[acyl-carrier protein] + Malonyl-[acyl-carrier protein] <=> Acetoacetyl-[acp] + CO2 + Acyl-carrier protein (R04355, EC 2.3.1.179). Catalysed by 3-oxoacyl-[acyl-carrier-protein] synthase II: fabF (P9301_18021).
Step 2: Acetoacetyl-[acp] <=> (3R)-3-Hydroxybutanoyl-[acyl-carrier protein]. (3R)-3-Hydroxybutanoyl-[acyl-carrier protein] + NADP+ <=> Acetoacetyl-[acp] + NADPH + H+ (R04533, EC 1.1.1.100). Catalysed by 3-oxoacyl-[acyl-carrier protein] reductase: P9301_04781.
Step 3: (3R)-3-Hydroxybutanoyl-[acyl-carrier protein] <=> But-2-enoyl-[acyl-carrier protein]. (3R)-3-Hydroxybutanoyl-[acyl-carrier protein] <=> But-2-enoyl-[acyl-carrier protein] + H2O (R04428, EC 4.2.1.59). Catalysed by 3-hydroxyacyl-[acyl-carrier-protein] dehydratase: fabZ (P9301_15221).
Step 4: But-2-enoyl-[acyl-carrier protein] <=> Butyryl-[acp]. Butyryl-[acp] + NAD+ <=> But-2-enoyl-[acyl-carrier protein] + NADH + H+ (R04429, EC 1.3.1.9). Catalysed by enoyl-[acyl-carrier protein] reductase I: fabI (P9301_03061). Alternatively: Butyryl-[acp] + NADP+ <=> But-2-enoyl-[acyl-carrier protein] + NADPH + H+ (R04430, EC 1.3.1.10). Catalysed by enoyl-[acyl-carrier protein] reductase I: fabI.
Step 5: Butyryl-[acp] + Malonyl-[acyl-carrier protein] <=> 3-Oxohexanoyl-[acp]. Butyryl-[acp] + Malonyl-[acyl-carrier protein] <=> 3-Oxohexanoyl-[acp] + CO2 + Acyl-carrier protein (R04952, EC 2.3.1.179). Catalysed by 3-oxoacyl-[acyl-carrier-protein] synthase II: fabF.
Step 6: 3-Oxohexanoyl-[acp] <=> (3R)-3-Hydroxyhexanoyl-[acyl-carrier protein]. (3R)-3-Hydroxyhexanoyl-[acyl-carrier protein] + NADP+ <=> 3-Oxohexanoyl-[acp] + NADPH + H+ (R04953, EC 1.1.1.100). Catalysed by 3-oxoacyl-[acyl-carrier protein] reductase: P9301_04781.
Step 7: (3R)-3-Hydroxyhexanoyl-[acyl-carrier protein] <=> trans-Hex-2-enoyl-[acp]. (3R)-3-Hydroxyhexanoyl-[acyl-carrier protein] <=> trans-Hex-2-enoyl-[acp] + H2O (R04954, EC 4.2.1.59). Catalysed by 3-hydroxyacyl-[acyl-carrier-protein] dehydratase: fabZ.
Step 8: trans-Hex-2-enoyl-[acp] <=> Hexanoyl-[acp]. Hexanoyl-[acp] + NAD+ <=> trans-Hex-2-enoyl-[acp] + NADH + H+ (R04955, EC 1.3.1.9). Catalysed by enoyl-[acyl-carrier protein] reductase I: fabI. Alternatively: Hexanoyl-[acp] + NADP+ <=> trans-Hex-2-enoyl-[acp] + NADPH + H+ (R04956, EC 1.3.1.10). Catalysed by enoyl-[acyl-carrier protein] reductase I: fabI.
Step 9: Hexanoyl-[acp] + Malonyl-[acyl-carrier protein] <=> 3-Oxooctanoyl-[acp]. Hexanoyl-[acp] + Malonyl-[acyl-carrier protein] <=> 3-Oxooctanoyl-[acp] + CO2 + Acyl-carrier protein (R04957, EC 2.3.1.179). Catalysed by 3-oxoacyl-[acyl-carrier-protein] synthase II: fabF.
Step 10: 3-Oxooctanoyl-[acp] <=> (3R)-3-Hydroxyoctanoyl-[acyl-carrier protein]. (3R)-3-Hydroxyoctanoyl-[acyl-carrier protein] + NADP+ <=> 3-Oxooctanoyl-[acp] + NADPH + H+ (R04536, EC 1.1.1.100). Catalysed by 3-oxoacyl-[acyl-carrier protein] reductase: P9301_04781.
Step 11: (3R)-3-Hydroxyoctanoyl-[acyl-carrier protein] <=> trans-Oct-2-enoyl-[acp]. (3R)-3-Hydroxyoctanoyl-[acyl-carrier protein] <=> trans-Oct-2-enoyl-[acp] + H2O (R04537, EC 4.2.1.59). Catalysed by 3-hydroxyacyl-[acyl-carrier-protein] dehydratase: fabZ.
Step 12: trans-Oct-2-enoyl-[acp] <=> Octanoyl-[acp]. Octanoyl-[acp] + NAD+ <=> trans-Oct-2-enoyl-[acp] + NADH + H+ (R04958, EC 1.3.1.9). Catalysed by enoyl-[acyl-carrier protein] reductase I: fabI. Alternatively: Octanoyl-[acp] + NADP+ <=> trans-Oct-2-enoyl-[acp] + NADPH + H+ (R04959, EC 1.3.1.10). Catalysed by enoyl-[acyl-carrier protein] reductase I: fabI.
Step 13: Octanoyl-[acp] + Malonyl-[acyl-carrier protein] <=> 3-Oxodecanoyl-[acp]. Octanoyl-[acp] + Malonyl-[acyl-carrier protein] <=> 3-Oxodecanoyl-[acp] + CO2 + Acyl-carrier protein (R04960, EC 2.3.1.179). Catalysed by 3-oxoacyl-[acyl-carrier-protein] synthase II: fabF.
Step 14: 3-Oxodecanoyl-[acp] <=> (3R)-3-Hydroxydecanoyl-[acyl-carrier protein]. (3R)-3-Hydroxydecanoyl-[acyl-carrier protein] + NADP+ <=> 3-Oxodecanoyl-[acp] + NADPH (R04534, EC 1.1.1.100). Catalysed by 3-oxoacyl-[acyl-carrier protein] reductase: P9301_04781.
Step 15: (3R)-3-Hydroxydecanoyl-[acyl-carrier protein] <=> trans-Dec-2-enoyl-[acp]. (3R)-3-Hydroxydecanoyl-[acyl-carrier protein] <=> trans-Dec-2-enoyl-[acp] + H2O (R04535, EC 4.2.1.59). Catalysed by 3-hydroxyacyl-[acyl-carrier-protein] dehydratase: fabZ.
Step 16: trans-Dec-2-enoyl-[acp] <=> Decanoyl-[acp]. Decanoyl-[acp] + NAD+ <=> trans-Dec-2-enoyl-[acp] + NADH + H+ (R04961, EC 1.3.1.9). Catalysed by enoyl-[acyl-carrier protein] reductase I: fabI. Alternatively: Decanoyl-[acp] + NADP+ <=> trans-Dec-2-enoyl-[acp] + NADPH + H+ (R04962, EC 1.3.1.10). Catalysed by enoyl-[acyl-carrier protein] reductase I: fabI.
Step 17: Decanoyl-[acp] + Malonyl-[acyl-carrier protein] <=> 3-Oxododecanoyl-[acp]. Decanoyl-[acp] + Malonyl-[acyl-carrier protein] <=> 3-Oxododecanoyl-[acp] + CO2 + Acyl-carrier protein (R04963, EC 2.3.1.179). Catalysed by 3-oxoacyl-[acyl-carrier-protein] synthase II: fabF.
Step 18: 3-Oxododecanoyl-[acp] <=> (3R)-3-Hydroxydodecanoyl-[acyl-carrier protein]. (3R)-3-Hydroxydodecanoyl-[acyl-carrier protein] + NADP+ <=> 3-Oxododecanoyl-[acp] + NADPH + H+ (R04964, EC 1.1.1.100). Catalysed by 3-oxoacyl-[acyl-carrier protein] reductase: P9301_04781.
Step 19: (3R)-3-Hydroxydodecanoyl-[acyl-carrier protein] <=> trans-Dodec-2-enoyl-[acp]. (3R)-3-Hydroxydodecanoyl-[acyl-carrier protein] <=> trans-Dodec-2-enoyl-[acp] + H2O (R04965, EC 4.2.1.59). Catalysed by 3-hydroxyacyl-[acyl-carrier-protein] dehydratase: fabZ.
Step 20: trans-Dodec-2-enoyl-[acp] <=> Dodecanoyl-[acyl-carrier protein]. Dodecanoyl-[acyl-carrier protein] + NAD+ <=> trans-Dodec-2-enoyl-[acp] + NADH + H+ (R04724, EC 1.3.1.9). Catalysed by enoyl-[acyl-carrier protein] reductase I: fabI. Alternatively: Dodecanoyl-[acyl-carrier protein] + NADP+ <=> trans-Dodec-2-enoyl-[acp] + NADPH + H+ (R04725, EC 1.3.1.10). Catalysed by enoyl-[acyl-carrier protein] reductase I: fabI.
Step 21: Dodecanoyl-[acyl-carrier protein] + Malonyl-[acyl-carrier protein] <=> 3-Oxotetradecanoyl-[acp]. Dodecanoyl-[acyl-carrier protein] + Malonyl-[acyl-carrier protein] <=> 3-Oxotetradecanoyl-[acp] + CO2 + Acyl-carrier protein (R04726, EC 2.3.1.179). Catalysed by 3-oxoacyl-[acyl-carrier-protein] synthase II: fabF.
Step 22: 3-Oxotetradecanoyl-[acp] <=> (3R)-3-Hydroxytetradecanoyl-[acyl-carrier protein]. (3R)-3-Hydroxytetradecanoyl-[acyl-carrier protein] + NADP+ <=> 3-Oxotetradecanoyl-[acp] + NADPH + H+ (R04566, EC 1.1.1.100). Catalysed by 3-oxoacyl-[acyl-carrier protein] reductase: P9301_04781.
Step 23: (3R)-3-Hydroxytetradecanoyl-[acyl-carrier protein] <=> trans-Tetradec-2-enoyl-[acp]. (3R)-3-Hydroxytetradecanoyl-[acyl-carrier protein] <=> trans-Tetradec-2-enoyl-[acp] + H2O (R04568, EC 4.2.1.59). Catalysed by 3-hydroxyacyl-[acyl-carrier-protein] dehydratase: fabZ.
Step 24: trans-Tetradec-2-enoyl-[acp] <=> Tetradecanoyl-[acp]. Tetradecanoyl-[acp] + NAD+ <=> trans-Tetradec-2-enoyl-[acp] + NADH + H+ (R04966, EC 1.3.1.9). Catalysed by enoyl-[acyl-carrier protein] reductase I: fabI. Alternatively: Tetradecanoyl-[acp] + NADP+ <=> trans-Tetradec-2-enoyl-[acp] + NADPH + H+ (R04967, EC 1.3.1.10). Catalysed by enoyl-[acyl-carrier protein] reductase I: fabI.
Step 25: Tetradecanoyl-[acp] + Malonyl-[acyl-carrier protein] <=> 3-Oxohexadecanoyl-[acp]. Tetradecanoyl-[acp] + Malonyl-[acyl-carrier protein] <=> 3-Oxohexadecanoyl-[acp] + CO2 + Acyl-carrier protein (R04968, EC 2.3.1.179). Catalysed by 3-oxoacyl-[acyl-carrier-protein] synthase II: fabF.
Step 26: 3-Oxohexadecanoyl-[acp] <=> (3R)-3-Hydroxypalmitoyl-[acyl-carrier protein]. (3R)-3-Hydroxypalmitoyl-[acyl-carrier protein] + NADP+ <=> 3-Oxohexadecanoyl-[acp] + NADPH + H+ (R04543, EC 1.1.1.100). Catalysed by 3-oxoacyl-[acyl-carrier protein] reductase: P9301_04781.
Step 27: (3R)-3-Hydroxypalmitoyl-[acyl-carrier protein] <=> trans-Hexadec-2-enoyl-[acp]. (3R)-3-Hydroxypalmitoyl-[acyl-carrier protein] <=> trans-Hexadec-2-enoyl-[acp] + H2O (R04544, EC 4.2.1.59). Catalysed by 3-hydroxyacyl-[acyl-carrier-protein] dehydratase: fabZ.
Step 28: trans-Hexadec-2-enoyl-[acp] <=> Hexadecanoyl-[acp]. Hexadecanoyl-[acp] + NAD+ <=> trans-Hexadec-2-enoyl-[acp] + NADH + H+ (R04969, EC 1.3.1.9). Catalysed by enoyl-[acyl-carrier protein] reductase I: fabI. Alternatively: Hexadecanoyl-[acp] + NADP+ <=> trans-Hexadec-2-enoyl-[acp] + NADPH + H+ (R04970, EC 1.3.1.10). Catalysed by enoyl-[acyl-carrier protein] reductase I: fabI.

Reductive pentose phosphate cycle (Calvin cycle) (module M00165, complete in this genome)
Step 1: CO2 + D-Ribulose 1,5-bisphosphate <=> 3-Phospho-D-glycerate. D-Ribulose 1,5-bisphosphate + CO2 + H2O <=> 2 3-Phospho-D-glycerate (R00024, EC 4.1.1.39). Catalysed by ribulose-bisphosphate carboxylase large chain: rbcL (P9301_05761); ribulose-bisphosphate carboxylase small chain: rbcS (P9301_05771).
Step 2: 3-Phospho-D-glycerate <=> 3-Phospho-D-glyceroyl phosphate. ATP + 3-Phospho-D-glycerate <=> ADP + 3-Phospho-D-glyceroyl phosphate (R01512, EC 2.7.2.3). Catalysed by phosphoglycerate kinase: pgk (P9301_02151).
Step 3: 3-Phospho-D-glyceroyl phosphate <=> D-Glyceraldehyde 3-phosphate. D-Glyceraldehyde 3-phosphate + Orthophosphate + NAD+ <=> 3-Phospho-D-glyceroyl phosphate + NADH + H+ (R01061, EC 1.2.1.59). Catalysed by glyceraldehyde-3-phosphate dehydrogenase (NAD(P)+) (phosphorylating): gap2 (P9301_00221). Alternatively: D-Glyceraldehyde 3-phosphate + Orthophosphate + NADP+ <=> 3-Phospho-D-glyceroyl phosphate + NADPH + H+ (R01063, EC 1.2.1.59). Catalysed by glyceraldehyde-3-phosphate dehydrogenase (NAD(P)+) (phosphorylating): gap2.
Step 4: D-Glyceraldehyde 3-phosphate <=> Glycerone phosphate (R01015, EC 5.3.1.1). Catalysed by triosephosphate isomerase (TIM): tpi (P9301_10411).
Step 5: D-Glyceraldehyde 3-phosphate + Glycerone phosphate <=> D-Fructose 1,6-bisphosphate. D-Fructose 1,6-bisphosphate <=> Glycerone phosphate + D-Glyceraldehyde 3-phosphate (R01068, EC 4.1.2.13). Catalysed by fructose-bisphosphate aldolase, class II: cbbA (P9301_08421).
Step 6: D-Fructose 1,6-bisphosphate <=> D-Fructose 6-phosphate. D-Fructose 1,6-bisphosphate + H2O <=> D-Fructose 6-phosphate + Orthophosphate (R00762, EC 3.1.3.11). Catalysed by fructose-1,6-bisphosphatase II / sedoheptulose-1,7-bisphosphatase: glpX (P9301_08271).
Step 7: D-Fructose 6-phosphate + D-Glyceraldehyde 3-phosphate <=> D-Erythrose 4-phosphate + D-Xylulose 5-phosphate (R01067, EC 2.2.1.1). Catalysed by transketolase: tktA (P9301_18031).
Step 8: D-Erythrose 4-phosphate + Glycerone phosphate <=> Sedoheptulose 1,7-bisphosphate. Sedoheptulose 1,7-bisphosphate <=> Glycerone phosphate + D-Erythrose 4-phosphate (R01829, EC 4.1.2.13). Catalysed by fructose-bisphosphate aldolase, class II: cbbA.
Step 9: From the product of step 7: D-Erythrose 4-phosphate + D-Fructose 6-phosphate <=> Sedoheptulose 7-phosphate + D-Glyceraldehyde 3-phosphate. Sedoheptulose 7-phosphate + D-Glyceraldehyde 3-phosphate <=> D-Erythrose 4-phosphate + D-Fructose 6-phosphate (R08575, EC 2.2.1.2). Catalysed by transaldolase: tal (P9301_05451).
Step 10: From the product of step 8: Sedoheptulose 1,7-bisphosphate <=> Sedoheptulose 7-phosphate. Sedoheptulose 1,7-bisphosphate + H2O <=> Sedoheptulose 7-phosphate + Orthophosphate (R01845, EC 3.1.3.11, 3.1.3.37). Catalysed by fructose-1,6-bisphosphatase II / sedoheptulose-1,7-bisphosphatase: glpX.
Step 11: Sedoheptulose 7-phosphate + D-Glyceraldehyde 3-phosphate <=> D-Ribose 5-phosphate + D-Xylulose 5-phosphate (R01641, EC 2.2.1.1). Catalysed by transketolase: tktA.
Step 12: D-Ribose 5-phosphate <=> D-Ribulose 5-phosphate (R01056, EC 5.3.1.6). Catalysed by ribose 5-phosphate isomerase A: rpiA (P9301_16801).
Step 13: From the product of step 11: D-Xylulose 5-phosphate <=> D-Ribulose 5-phosphate. D-Ribulose 5-phosphate <=> D-Xylulose 5-phosphate (R01529, EC 5.1.3.1). Catalysed by ribulose-phosphate 3-epimerase: rpe (P9301_08261).
Step 14: D-Ribulose 5-phosphate <=> D-Ribulose 1,5-bisphosphate. ATP + D-Ribulose 5-phosphate <=> ADP + D-Ribulose 1,5-bisphosphate (R01523, EC 2.7.1.19). Catalysed by phosphoribulokinase: prkB (P9301_08461).

De novo purine biosynthesis, PRPP + glutamine => IMP (module M00048, complete in this genome)
Step 1: 5-Phospho-alpha-D-ribose 1-diphosphate + L-Glutamine <=> 5-Phosphoribosylamine. 5-Phosphoribosylamine + Diphosphate + L-Glutamate <=> L-Glutamine + 5-Phospho-alpha-D-ribose 1-diphosphate + H2O (R01072, EC 2.4.2.14). Catalysed by amidophosphoribosyltransferase: purF (P9301_00031).
Step 2: 5-Phosphoribosylamine <=> 5'-Phosphoribosylglycinamide. ATP + 5-Phosphoribosylamine + Glycine <=> ADP + Orthophosphate + 5'-Phosphoribosylglycinamide (R04144, EC 6.3.4.13). Catalysed by phosphoribosylamine---glycine ligase: purD (P9301_15261).
Step 3: 5'-Phosphoribosylglycinamide <=> 5'-Phosphoribosyl-N-formylglycinamide. 10-Formyltetrahydrofolate + 5'-Phosphoribosylglycinamide <=> Tetrahydrofolate + 5'-Phosphoribosyl-N-formylglycinamide (R04325, EC 2.1.2.2). Catalysed by phosphoribosylglycinamide formyltransferase 1: purN (P9301_09681). Alternatively: Formate + ATP + 5'-Phosphoribosylglycinamide <=> ADP + Orthophosphate + 5'-Phosphoribosyl-N-formylglycinamide (R06974, EC 6.3.1.21). Catalysed by phosphoribosylglycinamide formyltransferase 2: purT (P9301_10931).
Step 4: 5'-Phosphoribosyl-N-formylglycinamide <=> 2-(Formamido)-N1-(5'-phosphoribosyl)acetamidine. ATP + 5'-Phosphoribosyl-N-formylglycinamide + L-Glutamine + H2O <=> ADP + Orthophosphate + 2-(Formamido)-N1-(5'-phosphoribosyl)acetamidine + L-Glutamate (R04463, EC 6.3.5.3). Catalysed by phosphoribosylformylglycinamidine synthase subunit PurS: purS (P9301_08401); phosphoribosylformylglycinamidine synthase subunit PurQ / glutaminase: P9301_08411; phosphoribosylformylglycinamidine synthase subunit PurL: P9301_00021.
Step 5: 2-(Formamido)-N1-(5'-phosphoribosyl)acetamidine <=> Aminoimidazole ribotide. ATP + 2-(Formamido)-N1-(5'-phosphoribosyl)acetamidine <=> ADP + Orthophosphate + Aminoimidazole ribotide (R04208, EC 6.3.3.1). Catalysed by phosphoribosylformylglycinamidine cyclo-ligase: purM (P9301_17811).
Step 6: Aminoimidazole ribotide <=> 5-Carboxyamino-1-(5-phospho-D-ribosyl)imidazole. ATP + Aminoimidazole ribotide + HCO3- <=> ADP + Orthophosphate + 5-Carboxyamino-1-(5-phospho-D-ribosyl)imidazole (R07404, EC 6.3.4.18). Catalysed by 5-(carboxyamino)imidazole ribonucleotide synthase: purK (P9301_07361).
Step 7: 5-Carboxyamino-1-(5-phospho-D-ribosyl)imidazole <=> 1-(5-Phospho-D-ribosyl)-5-amino-4-imidazolecarboxylate (R07405, EC 5.4.99.18). Catalysed by 5-(carboxyamino)imidazole ribonucleotide mutase: purE (P9301_01871).
Step 8: 1-(5-Phospho-D-ribosyl)-5-amino-4-imidazolecarboxylate <=> 1-(5'-Phosphoribosyl)-5-amino-4-(N-succinocarboxamide)-imidazole. ATP + 1-(5-Phospho-D-ribosyl)-5-amino-4-imidazolecarboxylate + L-Aspartate <=> ADP + Orthophosphate + 1-(5'-Phosphoribosyl)-5-amino-4-(N-succinocarboxamide)-imidazole (R04591, EC 6.3.2.6). Catalysed by phosphoribosylaminoimidazole-succinocarboxamide synthase: purC (P9301_15251).
Step 9: 1-(5'-Phosphoribosyl)-5-amino-4-(N-succinocarboxamide)-imidazole <=> 1-(5'-Phosphoribosyl)-5-amino-4-imidazolecarboxamide. 1-(5'-Phosphoribosyl)-5-amino-4-(N-succinocarboxamide)-imidazole <=> Fumarate + 1-(5'-Phosphoribosyl)-5-amino-4-imidazolecarboxamide (R04559, EC 4.3.2.2). Catalysed by adenylosuccinate lyase: purB (P9301_16551).
Step 10: 1-(5'-Phosphoribosyl)-5-amino-4-imidazolecarboxamide <=> 1-(5'-Phosphoribosyl)-5-formamido-4-imidazolecarboxamide. 10-Formyltetrahydrofolate + 1-(5'-Phosphoribosyl)-5-amino-4-imidazolecarboxamide <=> Tetrahydrofolate + 1-(5'-Phosphoribosyl)-5-formamido-4-imidazolecarboxamide (R04560, EC 2.1.2.3). Catalysed by phosphoribosylaminoimidazolecarboxamide formyltransferase / IMP cyclohydrolase: purH (P9301_02891).
Step 11: 1-(5'-Phosphoribosyl)-5-formamido-4-imidazolecarboxamide <=> IMP. IMP + H2O <=> 1-(5'-Phosphoribosyl)-5-formamido-4-imidazolecarboxamide (R01127, EC 3.5.4.10). Catalysed by phosphoribosylaminoimidazolecarboxamide formyltransferase / IMP cyclohydrolase: purH.

Pentose phosphate pathway (Pentose phosphate cycle) (module M00004, complete in this genome)
Step 1: beta-D-Glucose 6-phosphate <=> D-Glucono-1,5-lactone 6-phosphate. beta-D-Glucose 6-phosphate + NADP+ <=> D-Glucono-1,5-lactone 6-phosphate + NADPH + H+ (R02736, EC 1.1.1.363, 1.1.1.49). Catalysed by glucose-6-phosphate 1-dehydrogenase: zwf (P9301_11811). Alternatively: beta-D-Glucose 6-phosphate + NAD+ <=> D-Glucono-1,5-lactone 6-phosphate + NADH + H+ (R10907, EC 1.1.1.363). Catalysed by glucose-6-phosphate 1-dehydrogenase: zwf.
Step 2: D-Glucono-1,5-lactone 6-phosphate <=> 6-Phospho-D-gluconate. D-Glucono-1,5-lactone 6-phosphate + H2O <=> 6-Phospho-D-gluconate (R02035, EC 3.1.1.31). Catalysed by 6-phosphogluconolactonase: P9301_08311.
Step 3: 6-Phospho-D-gluconate <=> D-Ribulose 5-phosphate. 6-Phospho-D-gluconate + NADP+ <=> D-Ribulose 5-phosphate + CO2 + NADPH + H+ (R01528, EC 1.1.1.44). Catalysed by 6-phosphogluconate dehydrogenase: gnd (P9301_08301). Alternatively: 6-Phospho-D-gluconate + NAD+ <=> D-Ribulose 5-phosphate + CO2 + NADH + H+ (R10221, EC 1.1.1.343). Catalysed by 6-phosphogluconate dehydrogenase: gnd.
Step 4: D-Ribulose 5-phosphate <=> D-Xylulose 5-phosphate. Reaction R01529 (rpe), as in step 13 of module M00165.
Step 5: From the product of step 3: D-Ribulose 5-phosphate <=> D-Ribose 5-phosphate. Reaction R01056 (rpiA), as in step 12 of module M00165.
Step 6: D-Ribose 5-phosphate + D-Xylulose 5-phosphate <=> Sedoheptulose 7-phosphate + D-Glyceraldehyde 3-phosphate. Reaction R01641 (tktA), as in step 11 of module M00165.
Step 7: Sedoheptulose 7-phosphate + D-Glyceraldehyde 3-phosphate <=> D-Erythrose 4-phosphate + D-Fructose 6-phosphate. Reaction R08575 (tal), as in step 9 of module M00165.
Step 8: D-Erythrose 4-phosphate + D-Xylulose 5-phosphate <=> D-Fructose 6-phosphate + D-Glyceraldehyde 3-phosphate. Reaction R01067 (tktA), as in step 7 of module M00165.
Step 9: D-Fructose 6-phosphate <=> alpha-D-Glucose 6-phosphate. alpha-D-Glucose 6-phosphate <=> D-Fructose 6-phosphate (R13199, EC 5.3.1.9). Catalysed by glucose-6-phosphate isomerase: pgi (P9301_09691).
Step 10: alpha-D-Glucose 6-phosphate <=> beta-D-Glucose 6-phosphate (R02739, EC 5.3.1.9). Catalysed by glucose-6-phosphate isomerase: pgi.

Valine/isoleucine biosynthesis, pyruvate => valine / 2-oxobutanoate => isoleucine (module M00019, complete in this genome)
Step 1: Pyruvate <=> (S)-2-Acetolactate. (S)-2-Acetolactate + CO2 <=> 2 Pyruvate (R00226, EC 2.2.1.6). Catalysed by acetolactate synthase I/II/III large subunit: ilvB (P9301_05521); acetolactate synthase I/III small subunit: ilvN (P9301_13461).
Step 2: (S)-2-Acetolactate <=> 3-Hydroxy-3-methyl-2-oxobutanoic acid (R05071, EC 1.1.1.86). Catalysed by ketol-acid reductoisomerase: ilvC (P9301_15011).
Step 3: 3-Hydroxy-3-methyl-2-oxobutanoic acid => (R)-2,3-Dihydroxy-3-methylbutanoate. (R)-2,3-Dihydroxy-3-methylbutanoate + NADP+ <=> 3-Hydroxy-3-methyl-2-oxobutanoic acid + NADPH + H+ (R04440, EC 1.1.1.86). Catalysed by ketol-acid reductoisomerase: ilvC.
  Alternative to steps 2-3: (S)-2-Acetolactate => (R)-2,3-Dihydroxy-3-methylbutanoate. (R)-2,3-Dihydroxy-3-methylbutanoate + NADP+ <=> (S)-2-Acetolactate + NADPH + H+ (R04439, EC 1.1.1.86). Catalysed by ketol-acid reductoisomerase: ilvC.
Step 4: (R)-2,3-Dihydroxy-3-methylbutanoate <=> 3-Methyl-2-oxobutanoic acid. (R)-2,3-Dihydroxy-3-methylbutanoate <=> 3-Methyl-2-oxobutanoic acid + H2O (R04441, EC 4.2.1.9). Catalysed by dihydroxy-acid dehydratase: ilvD (P9301_08341).
Step 5: 3-Methyl-2-oxobutanoic acid <=> L-Valine. L-Valine + 2-Oxoglutarate <=> 3-Methyl-2-oxobutanoic acid + L-Glutamate (R01214, EC 2.6.1.42). Catalysed by branched-chain amino acid aminotransferase: ilvE (P9301_09811).
Step 6: New starting compound: 2-Oxobutanoate <=> (S)-2-Aceto-2-hydroxybutanoate. Pyruvate + 2-Oxobutanoate <=> (S)-2-Aceto-2-hydroxybutanoate + CO2 (R08648, EC 2.2.1.6). Catalysed by acetolactate synthase I/II/III large subunit: ilvB; acetolactate synthase I/III small subunit: ilvN.
Step 7: (S)-2-Aceto-2-hydroxybutanoate <=> (R)-3-Hydroxy-3-methyl-2-oxopentanoate (R05069, EC 1.1.1.86). Catalysed by ketol-acid reductoisomerase: ilvC.
Step 8: (R)-3-Hydroxy-3-methyl-2-oxopentanoate => (R)-2,3-Dihydroxy-3-methylpentanoate. (R)-2,3-Dihydroxy-3-methylpentanoate + NADP+ <=> (R)-3-Hydroxy-3-methyl-2-oxopentanoate + NADPH + H+ (R05068, EC 1.1.1.86). Catalysed by ketol-acid reductoisomerase: ilvC.
Step 9: (R)-2,3-Dihydroxy-3-methylpentanoate <=> (S)-3-Methyl-2-oxopentanoic acid. (R)-2,3-Dihydroxy-3-methylpentanoate <=> (S)-3-Methyl-2-oxopentanoic acid + H2O (R05070, EC 4.2.1.9). Catalysed by dihydroxy-acid dehydratase: ilvD.
Step 10: (S)-3-Methyl-2-oxopentanoic acid <=> L-Isoleucine. L-Isoleucine + 2-Oxoglutarate <=> (S)-3-Methyl-2-oxopentanoic acid + L-Glutamate (R02199, EC 2.6.1.42). Catalysed by branched-chain amino acid aminotransferase: ilvE.

Lycopene biosynthesis, geranylgeranyl-PP => lycopene (module M00097, complete in this genome)
Step 1: Geranylgeranyl diphosphate <=> Prephytoene diphosphate. 2 Geranylgeranyl diphosphate <=> Diphosphate + Prephytoene diphosphate (R02065, EC 2.5.1.32). Catalysed by 15-cis-phytoene synthase: crtB (P9301_01621).
Step 2: Prephytoene diphosphate <=> 15-cis-Phytoene. Prephytoene diphosphate <=> Diphosphate + 15-cis-Phytoene (R04218, EC 2.5.1.32). Catalysed by 15-cis-phytoene synthase: crtB.
Step 3: 15-cis-Phytoene <=> 15,9'-dicis-Phytofluene. 15-cis-Phytoene + Plastoquinone <=> 15,9'-dicis-Phytofluene + Plastoquinol (R09653, EC 1.3.5.5). Catalysed by 15-cis-phytoene desaturase: pds (P9301_01631).
Step 4: 15,9'-dicis-Phytofluene <=> 9,15,9'-tricis-zeta-Carotene. 15,9'-dicis-Phytofluene + Plastoquinone <=> 9,15,9'-tricis-zeta-Carotene + Plastoquinol (R09654, EC 1.3.5.5). Catalysed by 15-cis-phytoene desaturase: pds.
Step 5: 9,15,9'-tricis-zeta-Carotene <=> 9,9'-dicis-zeta-Carotene (R09655, EC 5.2.1.12). Catalysed by zeta-carotene isomerase: P9301_01671.
Step 6: 9,9'-dicis-zeta-Carotene <=> 7,9,9'-tricis-Neurosporene. 9,9'-dicis-zeta-Carotene + Quinone <=> 7,9,9'-tricis-Neurosporene + Hydroquinone (R09656, EC 1.3.5.6). Catalysed by zeta-carotene desaturase: crtQ (P9301_01321).
Step 7: 7,9,9'-tricis-Neurosporene <=> 7,9,7',9'-tetracis-Lycopene. 7,9,9'-tricis-Neurosporene + Quinone <=> 7,9,7',9'-tetracis-Lycopene + Hydroquinone (R09658, EC 1.3.5.6). Catalysed by zeta-carotene desaturase: crtQ.
Step 8: 7,9,7',9'-tetracis-Lycopene <=> Lycopene (R07512, EC 5.2.1.13). Catalysed by prolycopene isomerase: crtH (P9301_12221).
Step 9: From the product of step 2: 15-cis-Phytoene <=> all-trans-Phytofluene. Reaction R09692. No gene is listed for this step.
Step 10: all-trans-Phytofluene <=> all-trans-zeta-Carotene. all-trans-Phytofluene + Acceptor <=> all-trans-zeta-Carotene + Reduced acceptor (R04787, EC 1.3.5.5). Catalysed by 15-cis-phytoene desaturase: pds.
Step 11: all-trans-zeta-Carotene <=> all-trans-Neurosporene. all-trans-zeta-Carotene + Reduced acceptor + Oxygen <=> all-trans-Neurosporene + 2 H2O + Acceptor (R04798, EC 1.3.5.6). Catalysed by zeta-carotene desaturase: crtQ.
Step 12: all-trans-Neurosporene <=> Lycopene. all-trans-Neurosporene + Reduced acceptor + Oxygen <=> Lycopene + Acceptor + 2 H2O (R04800, EC 1.3.5.6). Catalysed by zeta-carotene desaturase: crtQ.

Heme biosynthesis, plants and bacteria, glutamate => heme (module M00121, complete in this genome)
Step 1: L-Glutamate <=> L-Glutamyl-tRNA(Glu). tRNA(Glu) + L-Glutamate + ATP <=> L-Glutamyl-tRNA(Glu) + Diphosphate + AMP (R05578, EC 6.1.1.17). Catalysed by glutamyl-tRNA synthetase: gltX (P9301_04981).
Step 2: L-Glutamyl-tRNA(Glu) <=> (S)-4-Amino-5-oxopentanoate. L-Glutamyl-tRNA(Glu) + NADPH + H+ <=> (S)-4-Amino-5-oxopentanoate + tRNA(Glu) + NADP+ (R04109, EC 1.2.1.70). Catalysed by glutamyl-tRNA reductase: hemA (P9301_08281).
Step 3: (S)-4-Amino-5-oxopentanoate <=> 5-Aminolevulinate. 5-Aminolevulinate <=> (S)-4-Amino-5-oxopentanoate (R02272, EC 5.4.3.8). Catalysed by glutamate-1-semialdehyde 2,1-aminomutase: hemL (P9301_05101).
Step 4: 5-Aminolevulinate <=> Porphobilinogen. 2 5-Aminolevulinate <=> Porphobilinogen + 2 H2O (R00036, EC 4.2.1.24). Catalysed by porphobilinogen synthase: hemB (P9301_02361).
Step 5: Porphobilinogen <=> Hydroxymethylbilane. 4 Porphobilinogen + H2O <=> Hydroxymethylbilane + 4 Ammonia (R00084, EC 2.5.1.61). Catalysed by hydroxymethylbilane synthase: hemC (P9301_05221).
Step 6: Hydroxymethylbilane <=> Uroporphyrinogen III. Hydroxymethylbilane <=> Uroporphyrinogen III + H2O (R03165, EC 4.2.1.75). Catalysed by uroporphyrinogen-III synthase: hemD (P9301_01301).
Step 7: Uroporphyrinogen III <=> Coproporphyrinogen III. Uroporphyrinogen III <=> Coproporphyrinogen III + 4 CO2 (R03197, EC 4.1.1.37). Catalysed by uroporphyrinogen decarboxylase: hemE (P9301_06091).
Step 8: Coproporphyrinogen III <=> Protoporphyrinogen IX. Coproporphyrinogen III + Oxygen <=> Protoporphyrinogen IX + 2 CO2 + 2 H2O (R03220, EC 1.3.3.3). Catalysed by coproporphyrinogen III oxidase: hemF (P9301_17731).
Step 9: Protoporphyrinogen IX <=> Protoporphyrin. Protoporphyrinogen IX + 3 Acceptor <=> Protoporphyrin + 3 Reduced acceptor (R12605, EC 1.3.99.-). Catalysed by protoporphyrinogen IX oxidase: P9301_09781.
Step 10: Protoporphyrin <=> Heme. Protoporphyrin + Fe2+ <=> Heme + 2 H+ (R00310, EC 4.98.1.1). Catalysed by protoporphyrin/coproporphyrin ferrochelatase: hemH (P9301_05511).

Pimeloyl-ACP biosynthesis, BioC-BioH pathway, malonyl-ACP => pimeloyl-ACP (module M00572, complete in this genome)
Step 1: Malonyl-[acyl-carrier protein] <=> Malonyl-[acp] methyl ester. S-Adenosyl-L-methionine + Malonyl-[acyl-carrier protein] <=> S-Adenosyl-L-homocysteine + Malonyl-[acp] methyl ester (R09543, EC 2.1.1.197). Catalysed by malonyl-CoA O-methyltransferase: P9301_16601.
Step 2: Malonyl-[acp] methyl ester <=> 3-Ketoglutaryl-[acp] methyl ester. Malonyl-[acp] methyl ester + Malonyl-[acyl-carrier protein] <=> 3-Ketoglutaryl-[acp] methyl ester + CO2 + Acyl-carrier protein (R10115, EC 2.3.1.179). Catalysed by 3-oxoacyl-[acyl-carrier-protein] synthase II: fabF.
Step 3: 3-Ketoglutaryl-[acp] methyl ester <=> 3-Hydroxyglutaryl-[acp] methyl ester. 3-Ketoglutaryl-[acp] methyl ester + NADPH + H+ <=> 3-Hydroxyglutaryl-[acp] methyl ester + NADP+ (R10116, EC 1.1.1.100). Catalysed by 3-oxoacyl-[acyl-carrier protein] reductase: P9301_04781.
Step 4: 3-Hydroxyglutaryl-[acp] methyl ester <=> Enoylglutaryl-[acp] methyl ester. 3-Hydroxyglutaryl-[acp] methyl ester <=> Enoylglutaryl-[acp] methyl ester + H2O (R10117, EC 4.2.1.59). Catalysed by 3-hydroxyacyl-[acyl-carrier-protein] dehydratase: fabZ.
Step 5: Enoylglutaryl-[acp] methyl ester <=> Glutaryl-[acp] methyl ester. Enoylglutaryl-[acp] methyl ester + NADPH + H+ <=> Glutaryl-[acp] methyl ester + NADP+ (R10118, EC 1.3.1.10). Catalysed by enoyl-[acyl-carrier protein] reductase I: fabI.
Step 6: Glutaryl-[acp] methyl ester <=> 3-Ketopimeloyl-[acp] methyl ester. Glutaryl-[acp] methyl ester + Malonyl-[acyl-carrier protein] <=> 3-Ketopimeloyl-[acp] methyl ester + CO2 + Acyl-carrier protein (R10119, EC 2.3.1.179). Catalysed by 3-oxoacyl-[acyl-carrier-protein] synthase II: fabF.
Step 7: 3-Ketopimeloyl-[acp] methyl ester <=> 3-Hydroxypimeloyl-[acp] methyl ester. 3-Ketopimeloyl-[acp] methyl ester + NADPH + H+ <=> 3-Hydroxypimeloyl-[acp] methyl ester + NADP+ (R10120, EC 1.1.1.100). Catalysed by 3-oxoacyl-[acyl-carrier protein] reductase: P9301_04781.
Step 8: 3-Hydroxypimeloyl-[acp] methyl ester <=> Enoylpimeloyl-[acp] methyl ester. 3-Hydroxypimeloyl-[acp] methyl ester <=> Enoylpimeloyl-[acp] methyl ester + H2O (R10121, EC 4.2.1.59). Catalysed by 3-hydroxyacyl-[acyl-carrier-protein] dehydratase: fabZ.
Step 9: Enoylpimeloyl-[acp] methyl ester <=> Pimeloyl-[acyl-carrier protein] methyl ester. Enoylpimeloyl-[acp] methyl ester + NADPH + H+ <=> Pimeloyl-[acyl-carrier protein] methyl ester + NADP+ (R10122, EC 1.3.1.10). Catalysed by enoyl-[acyl-carrier protein] reductase I: fabI.
Step 10: Pimeloyl-[acyl-carrier protein] methyl ester <=> Pimeloyl-[acyl-carrier protein]. Pimeloyl-[acyl-carrier protein] methyl ester + H2O <=> Pimeloyl-[acyl-carrier protein] + Methanol (R09725, EC 3.1.1.85). Catalysed by pimeloyl-[acyl-carrier protein] methyl ester esterase: P9301_16591.
